. (ModelSEED/MicrobiomeNotebooks): genome-scale metabolic model of [Clostridium] hylemonae DSM 15053
File Clostridium-hylemonae-DSM-15053-MAF-2 in the GitHub repository ModelSEED/MicrobiomeNotebooks.

The model has 1223 reactions, 1169 metabolites and 1026 genes. Metabolites by compartment: cytosol 1057, extracellular 112.
The model file names no subsystems; reactions are grouped by the subsystem or pathway that their identifiers have in BiGG, VMH, KEGG or MetaCyc, so a group may be only a fragment of its pathway.

Subsystems (reactions, genes):
- Reactions with no subsystem: 280, 227
- Transport: 126, 215
- Exchange and demand reactions: 116, 0
- Purine metabolism: 66, 58
- Pyrimidine metabolism: 47, 44
- Fatty acid biosynthesis: 33, 13
- Porphyrin and chlorophyll metabolism: 31, 20
- Galactose metabolism: 29, 22
- Glycine, serine and threonine metabolism: 23, 54
- Arginine and proline metabolism: 21, 44
- Nicotinate and nicotinamide metabolism: 18, 15
- Cysteine and methionine metabolism: 16, 16
- Glycolysis / Gluconeogenesis: 16, 46
- Methane metabolism: 16, 12
- Alanine, aspartate and glutamate metabolism: 15, 26
- Phenylalanine, tyrosine and tryptophan biosynthesis: 15, 13
- Amino sugar and nucleotide sugar metabolism: 14, 16
- Lysine biosynthesis: 14, 16
- Pentose phosphate pathway: 14, 37
- Terpenoid backbone biosynthesis: 13, 11
- Valine, leucine and isoleucine biosynthesis: 13, 14
- Pantothenate and CoA biosynthesis: 12, 8
- Pentose and glucuronate interconversions: 11, 23
- Histidine metabolism: 11, 12
- One carbon pool by folate: 11, 11
- Starch and sucrose metabolism: 10, 8
- Vitamin B6 metabolism: 10, 13
- Glyoxylate and dicarboxylate metabolism: 10, 14
- Pyruvate metabolism: 10, 19
- Fructose and mannose metabolism: 9, 18
- Thiamine metabolism: 9, 7
- Glycerophospholipid metabolism: 9, 3
- Citrate cycle (TCA cycle): 8, 8
- Fatty Acid Degradation: 8, 1
- Peptidoglycan biosynthesis: 7, 5
- Glycerolipid metabolism: 6, 35
- Propanoate metabolism: 6, 31
- Riboflavin metabolism: 6, 1
- biotin biosynthesis I: 6, 5
- methanofuran biosynthesis: 6, 0
- Folate biosynthesis: 5, 5
- Tryptophan metabolism: 4, 2
- Valine, leucine and isoleucine degradation: 4, 2
- Streptomycin biosynthesis: 4, 7
- Ubiquinone and other terpenoid-quinone biosynthesis: 4, 7
- molybdenum cofactor biosynthesis: 4, 6
- Lipopolysaccharide biosynthesis: 4, 4
- archaetidylserine and archaetidylethanolamine biosynthesis: 4, 0
- Nitrogen metabolism: 3, 1
- Taurine and hypotaurine metabolism: 3, 2
- D-Alanine metabolism: 3, 3
- Lysine degradation: 3, 1
- D-Glutamine and D-glutamate metabolism: 3, 4
- Glutathione metabolism: 3, 7
- Phenylalanine metabolism: 2, 22
- Carbon fixation in photosynthetic organisms: 2, 17
- Lipoic acid metabolism: 2, 2
- Biotin metabolism: 2, 1
- Butanoate metabolism: 2, 4
- adenosylcobalamin biosynthesis II (aerobic): 2, 1
- thiazole biosynthesis II (aerobic bacteria): 2, 3
- thiazole biosynthesis I (facultative anaerobic bacteria): 2, 2
- tetrahydromethanopterin biosynthesis: 2, 2
- autoinducer AI-2 degradation: 2, 2
- coenzyme M biosynthesis I: 2, 0
- archaetidylinositol biosynthesis: 2, 0
- Biosynthesis of siderophore group nonribosomal peptides: 1, 1
- S-adenosyl-L-methionine cycle I: 1, 1
- (aminomethyl)phosphonate degradation: 1, 1
- D-arabinose degradation II: 1, 1
- 2-deoxy-D-glucose 6-phosphate degradation: 1, 1
- Steroid hormone biosynthesis: 1, 1
- L-lysine biosynthesis I: 1, 2
- superoxide radicals degradation: 1, 1
- Inositol phosphate metabolism: 1, 1
- rubber biosynthesis: 1, 1
- glycerol degradation V: 1, 8
- heterolactic fermentation: 1, 1
- Geraniol degradation: 1, 1
- acetoin degradation: 1, 2
- ophiobolin F biosynthesis: 1, 2
- Sulfur metabolism: 1, 3
- phenylmercury acetate degradation: 1, 1
- aerobic respiration I (cytochrome c): 1, 1
- Selenocompound metabolism: 1, 1
- Benzoate degradation: 1, 4
- Synthesis and degradation of ketone bodies: 1, 1
- Carbon fixation pathways in prokaryotes: 1, 1
- ketogluconate metabolism: 1, 1
- beta-Alanine metabolism: 1, 2
- Aminobenzoate degradation: 1, 1
- superpathway of histidine, purine, and pyrimidine biosynthesis: 1, 1
- 9-decynoate biosynthesis: 1, 2
- sedoheptulose bisphosphate bypass: 1, 3
- pentose phosphate pathway (oxidative branch) I: 1, 1
- lactate biosynthesis (archaea): 1, 3
- reductive acetyl coenzyme A pathway I (homoacetogenic bacteria): 1, 1
- pyruvate fermentation to acetate and lactate I: 1, 3
- S-methyl-5'-thioadenosine degradation III: 1, 2
- superpathway of branched chain amino acid biosynthesis: 1, 1
- ATP biosynthesis: 1, 17
- thiamine diphosphate biosynthesis I (E. coli): 1, 1
- prenylated FMNH2 biosynthesis: 1, 1
- methylerythritol phosphate pathway I: 1, 1
- superpathway of fucose and rhamnose degradation: 1, 1
- Entner-Doudoroff pathway III (semi-phosphorylative): 1, 2
- thioredoxin pathway: 1, 3
- glycogen degradation I: 1, 3
- thiazole component of thiamine diphosphate biosynthesis I: 1, 5
- aminopropanol phosphate biosynthesis II: 1, 0
- L-lysine degradation VII: 1, 0
- Tyrosine metabolism: 1, 0
- L-lysine degradation VI: 1, 0

Biomass reaction GramNegativeBiomass: 0.0332 DNA + 0.6256 Protein + 0.2202 mRNA + 0.00548423 CoM + 0.00548423 5-O-({[(2S)-1-{[(1S)-1-carboxylato-4-{[(1S)-1-carboxylato-4-{[(1S)-1,3-dicarboxylatopropyl]amino}-4-oxobutyl]amino}-4-oxobutyl]amino}-1-oxopropan-2-yl]oxy}phosphinato)-1-deoxy-1-(8-hydroxy-2,4-dioxo-2H-pyrimido[4,5-b]quinolin-3-id-10(4H)-yl)-D-ribitol + 0.00548423 Calomide + 0.00548423 HTP + 0.00548423 Tetrahydrofolate + 0.00548423 Acetyl-CoA + 0.00548423 CoA + 0.00548423 NAD + 0.00548423 NADH + 0.00548423 NADP + 0.00548423 NADPH + 0.00548423 Succinyl-CoA + 0.00548423 methanofuran b + 0.00548423 Putrescine + 0.00548423 Spermidine + 0.00548423 ACP + 0.0106068 2,3-bis-O-geranylgeranyl-sn-glycero-1-phosphoethanolamine + 0.0106068 (2S)-2,3-bis{[(3R,7R,11R)-3,7,11,15-tetramethylhexadecyl]oxy}propyl (1S,2R,3S,4S,5R,6R)-2,3,4,6-tetrahydroxy-5-(phosphonatooxy)cyclohexyl phosphate + 0.0106068 2,3-O-diphytanyl-sn-glycero-1-phospho-myo-inositol + 0.0106068 2,3-O-phytanyl-sn-glycero-1-phosphoethanolamine + 0.0106068 (2S,8S,12E,16E,20E)-2-azaniumyl-13,17,21,25-tetramethyl-5-oxido-8-{[(2E,6E,10E)-3,7,11,15-tetramethylhexadeca-2,6,10,14-tetraen-1-yl]oxy}-4,6,10-trioxa-5-phosphahexacosa-12,16,20,24-tetraen-1-oate 5-oxide + 0.0106068 (2S,8S,13R,17R,21R)-2-azaniumyl-13,17,21,25-tetramethyl-5-oxido-8-{[(3R,7R,11R)-3,7,11,15-tetramethylhexadecyl]oxy}-4,6,10-trioxa-5-phosphahexacosan-1-oate 5-oxide + 0.00432681 UDP-glucose + 0.00432681 UDP-galactose + 0.00432681 UDP-N-acetyl-D-galactosamine + 0.00432681 UDPglucuronate + 40 ATP + 40 H2O => 0.00548423 Dimethylbenzimidazole + 0.00548423 Cobinamide + 39.9945 ADP + 0.00548423 apo-ACP + 39.9945 Phosphate + 40 H+ + Biomass